Benzoate degradation in an organism or community that the file does not name
Subsystem of allOutput (diCenzo-GC/S_meliloti_pSymA_swapping), a genome-scale metabolic model of an organism or community that the file does not name. It holds 7 reactions and 9 genes.
The model file names no subsystems; reactions are grouped by the subsystem or pathway that their identifiers have in BiGG, VMH, KEGG or MetaCyc, so a group may be only a fragment of its pathway.

1. 4-oxalocrotonate tautomerase, EC 5.3.2.-, 5.3.2.6
   2-Hydroxymuconate => 4-Oxalocrotonate  (cytosol)
   Genes: Annotation_Ak83.CDS.9445

2. Protocatechuate:oxygen 3,4-oxidoreductase (decyclizing), EC 1.13.11.3
   O2 + Protocatechuate => 2 H+ + 3-Carboxy-cis,cis-muconate  (cytosol)
   Genes: Annotation_Ak83.CDS.9732 and Annotation_Ak83.CDS.9733

3. 2-Carboxy-2,5-dihydro-5-oxofuran-2-acetate lyase (decyclizing), EC 5.5.1.2
   4-Carboxymuconolactone <=> H+ + 3-Carboxy-cis,cis-muconate  (cytosol)
   Genes: Annotation_Ak83.CDS.9734

4. (S)-3-Hydroxybutanoyl-CoA:NADP+ oxidoreductase, EC 1.1.1.157
   NADP + (S)-3-Hydroxybutyryl-CoA <=> NADPH + H+ + Acetoacetyl-CoA  (cytosol)
   Genes: Annotation_Ak83.CDS.13508

5. 4-Carboxymuconolactone carboxy-lyase, EC 4.1.1.44
   H+ + 4-Carboxymuconolactone => CO2 + 3-oxoadipate-enol-lactone  (cytosol)
   Genes: Annotation_Ak83.CDS.9731

6. 4-Carboxymethylbut-3-en-4-olide enol-lactonohydrolase, EC 3.1.1.24
   H2O + 3-oxoadipate-enol-lactone => H+ + 3-Oxoadipate  (cytosol)
   Genes: Annotation_Ak83.CDS.9730

7. Succinyl-CoA:3-oxoadipate CoA-transferase, EC 2.8.3.6
   Succinyl-CoA + 3-Oxoadipate <=> Succinate + 3-Oxoadipyl-CoA  (cytosol)
   Genes: Annotation_Ak83.CDS.9721 and Annotation_Ak83.CDS.9720